ScoHomology (Salb-GEM): Cell Envelope Biosynthesis
Organism: Streptomyces albus J1074
78 reactions and 40 genes.
The model file names no subsystems; reactions are grouped by the subsystem or pathway that their identifiers have in BiGG, VMH, KEGG or MetaCyc, so a group may be only a fragment of its pathway.

- Acetoacetyl-ACP + H+ + NADPH <=> (3R)-3-Hydroxybutanoyl-[acyl-carrier protein] + NADP+ in the cytoplasm. 3-oxoacyl-[acyl-carrier-protein] reductase (n-C4:0) (EC 1.1.1.100), encoded by AGI90787.1 or AGI91799.1 or AGI87307.1 or AGI91798.1 or AGI91328.1 or AGI91310.1 or AGI89920.1 or AGI91798.1 or AGI90158.1 or AGI90787.1 or AGI92184.1 or AGI86991.1 or AGI92184.1 or AGI86991.1 or AGI90787.1 or AGI92184.1. Included by getModelFromHomology
- cis-dec-3-enoyl-[acyl-carrier protein] (n-C10:1) + H+ + Malonyl-[acyl-carrier protein] => 3-oxo-cis-dodec-5-enoyl-[acyl-carrier protein] + acyl carrier protein + CO2 in the cytoplasm. 3-oxoacyl-[acyl-carrier-protein] synthase (n-C12:1) (EC 2.3.1.179), encoded by AGI90832.1 or AGI90832.1 or AGI90832.1. Included by getModelFromHomology
- 3-oxo-cis-dodec-5-enoyl-[acyl-carrier protein] + H+ + NADPH <=> (R)-3-hydroxy-cis-dodec-5-enoyl-[acyl-carrier protein] + NADP+ in the cytoplasm. 3-oxoacyl-[acyl-carrier-protein] reductase (n-C12:1) (EC 1.1.1.100), encoded by AGI90787.1 or AGI91799.1 or AGI87307.1 or AGI91798.1 or AGI91328.1 or AGI91310.1 or AGI89920.1 or AGI91798.1 or AGI90158.1 or AGI90787.1 or AGI92184.1 or AGI86991.1 or AGI92184.1 or AGI86991.1 or AGI90787.1 or AGI92184.1. Included by getModelFromHomology
- 2 D-Alanine + ATP => ADP + D-Alanyl-D-alanine + H+ + Phosphate in the cytoplasm. D-alanine-D-alanine ligase (EC 6.3.2.4), encoded by AGI87641.1. Included by getModelFromHomology
- D-Alanyl-D-alanine + ATP + UDP-N-acetylmuramoyl-L-alanyl-D-gamma-glutamyl-meso-2,6-diaminopimelate <=> ADP + H+ + Phosphate + UDP-N-acetylmuramoyl-L-alanyl-D-glutamyl-meso-2,6-diaminopimeloyl-D-alanyl-D-alanine in the cytoplasm. UDP-N-acetylmuramoyl-L-alanyl-D-glutamyl-meso-2,6-diaminopimeloyl-D-alanyl-D-alanine synthetase (EC 6.3.2.10), encoded by AGI91113.1. Included by getModelFromHomology
- Undecaprenyl phosphate + UDP-N-acetylmuramoyl-L-alanyl-D-glutamyl-meso-2,6-diaminopimeloyl-D-alanyl-D-alanine <=> Undecaprenyl-diphospho-N-acetylmuramoyl-L-alanyl-D-glutamyl-meso-2,6-diaminopimeloyl-D-alanyl-D-alanine + UMP in the cytoplasm. phospho-N-acetylmuramoyl-pentapeptide-transferase (meso-2,6-diaminopimelate) (EC 2.7.8.13), encoded by AGI91114.1. Included by getModelFromHomology
- UDP-N-acetyl-D-glucosamine + Undecaprenyl-diphospho-N-acetylmuramoyl-L-alanyl-D-glutamyl-meso-2,6-diaminopimeloyl-D-alanyl-D-alanine <=> H+ + Undecaprenyl-diphospho-N-acetylmuramoyl-(N-acetylglucosamine)-L-ala-D-glu-meso-2,6-diaminopimeloyl-D-ala-D-ala + UDP in the cytoplasm. UDP-N-acetylglucosamine-N-acetylmuramyl-(pentapeptide)pyrophosphoryl-undecaprenol N-acetylglucosamine transferase (EC 2.4.1.227), encoded by AGI91117.1. Included by getModelFromHomology
- H+ + NADH + trans-Dec-2-enoyl-[acyl-carrier protein] => Decanoyl-[acp] + NAD+ in the cytoplasm. enoyl-[acyl-carrier-protein] reductase (NADH) (n-C10:0) (EC 1.3.1.9), encoded by AGI91329.1. Included by getModelFromHomology
- Decanoyl-[acp] + H+ + Malonyl-[acyl-carrier protein] => 3-Oxododecanoyl-[acyl-carrier protein] + acyl carrier protein + CO2 in the cytoplasm. 3-oxoacyl-[acyl-carrier-protein] synthase (n-C12:0) (EC 2.3.1.179), encoded by AGI90832.1 or AGI90832.1 or AGI90832.1. Included by getModelFromHomology
- 3-Oxododecanoyl-[acyl-carrier protein] + H+ + NADPH <=> (R)-3-Hydroxydodecanoyl-[acyl-carrier protein] + NADP+ in the cytoplasm. 3-oxoacyl-[acyl-carrier-protein] reductase (n-C12:0) (EC 1.1.1.100), encoded by AGI90787.1 or AGI91799.1 or AGI87307.1 or AGI91798.1 or AGI91328.1 or AGI91310.1 or AGI89920.1 or AGI91798.1 or AGI90158.1 or AGI90787.1 or AGI92184.1 or AGI86991.1 or AGI92184.1 or AGI86991.1 or AGI90787.1 or AGI92184.1. Included by getModelFromHomology
- H+ + NADPH + trans-Dec-2-enoyl-[acyl-carrier protein] => Decanoyl-[acp] + NADP+ in the cytoplasm. enoyl-[acyl-carrier-protein] reductase (NADPH) (n-C10:0) (EC 1.3.1.10), encoded by AGI91329.1. Included by getModelFromHomology
- H+ + NADH + trans-Dodec-2-enoyl-[acyl-carrier protein] => Dodecanoyl-[acyl-carrier protein] + NAD+ in the cytoplasm. enoyl-[acyl-carrier-protein] reductase (NADH) (n-C12:0) (EC 1.3.1.9), encoded by AGI91329.1. Included by getModelFromHomology
- Dodecanoyl-[acyl-carrier protein] + H+ + Malonyl-[acyl-carrier protein] => 3-Oxotetradecanoyl-[acyl-carrier protein] + acyl carrier protein + CO2 in the cytoplasm. 3-oxoacyl-[acyl-carrier-protein] synthase (n-C14:0) (EC 2.3.1.179), encoded by AGI90832.1 or AGI90832.1 or AGI90832.1. Included by getModelFromHomology
- 3-Oxotetradecanoyl-[acyl-carrier protein] + H+ + NADPH <=> (R)-3-Hydroxytetradecanoyl-[acyl-carrier protein] + NADP+ in the cytoplasm. 3-oxoacyl-[acyl-carrier-protein] reductase (n-C14:0) (EC 1.1.1.100), encoded by AGI90787.1 or AGI91799.1 or AGI87307.1 or AGI91798.1 or AGI91328.1 or AGI91310.1 or AGI89920.1 or AGI91798.1 or AGI90158.1 or AGI90787.1 or AGI92184.1 or AGI86991.1 or AGI92184.1 or AGI86991.1 or AGI90787.1 or AGI92184.1. Included by getModelFromHomology
- H+ + NADPH + trans-Dodec-2-enoyl-[acyl-carrier protein] => Dodecanoyl-[acyl-carrier protein] + NADP+ in the cytoplasm. enoyl-[acyl-carrier-protein] reductase (NADPH) (n-C12:0) (EC 1.3.1.10), encoded by AGI91329.1. Included by getModelFromHomology
- H+ + NADH + trans-3-cis-5-dodecenoyl-[acyl-carrier protein] => cis-dodec-5-enoyl-[acyl-carrier protein] (n-C12:1) + NAD+ in the cytoplasm. enoyl-[acyl-carrier-protein] reductase (NADH) (n-C12:1) (EC 1.3.1.9), encoded by AGI91329.1. Included by getModelFromHomology
- cis-dodec-5-enoyl-[acyl-carrier protein] (n-C12:1) + H+ + Malonyl-[acyl-carrier protein] => 3-oxo-cis-myristol-7-eoyl-[acyl-carrier protein] + acyl carrier protein + CO2 in the cytoplasm. 3-oxoacyl-[acyl-carrier-protein] synthase (n-C14:1) (EC 2.3.1.179), encoded by AGI90832.1 or AGI90832.1 or AGI90832.1. Included by getModelFromHomology
- 3-oxo-cis-myristol-7-eoyl-[acyl-carrier protein] + H+ + NADPH <=> (R)-3-hydroxy-cis-myristol-7-eoyl-[acyl-carrier protein] + NADP+ in the cytoplasm. 3-oxoacyl-[acyl-carrier-protein] reductase (n-C14:1) (EC 1.1.1.100), encoded by AGI90787.1 or AGI91799.1 or AGI87307.1 or AGI91798.1 or AGI91328.1 or AGI91310.1 or AGI89920.1 or AGI91798.1 or AGI90158.1 or AGI90787.1 or AGI92184.1 or AGI86991.1 or AGI92184.1 or AGI86991.1 or AGI90787.1 or AGI92184.1. Included by getModelFromHomology
- H+ + NADPH + trans-3-cis-5-dodecenoyl-[acyl-carrier protein] => cis-dodec-5-enoyl-[acyl-carrier protein] (n-C12:1) + NADP+ in the cytoplasm. enoyl-[acyl-carrier-protein] reductase (NADPH) (n-C12:1) (EC 1.3.1.10), encoded by AGI91329.1. Included by getModelFromHomology
- H+ + NADH + trans-Tetradec-2-enoyl-[acyl-carrier protein] => Tetradecanoyl-[acp] + NAD+ in the cytoplasm. enoyl-[acyl-carrier-protein] reductase (NADH) (n-C14:0) (EC 1.3.1.9), encoded by AGI91329.1. Included by getModelFromHomology
- H+ + Malonyl-[acyl-carrier protein] + Tetradecanoyl-[acp] => 3-Oxohexadecanoyl-[acyl-carrier protein] + acyl carrier protein + CO2 in the cytoplasm. 3-oxoacyl-[acyl-carrier-protein] synthase (n-C16:0) (EC 2.3.1.179), encoded by AGI90832.1 or AGI90832.1 or AGI90832.1. Included by getModelFromHomology
- 3-Oxohexadecanoyl-[acyl-carrier protein] + H+ + NADPH <=> R-3-hydroxypalmitoyl-[acyl-carrier protein] + NADP+ in the cytoplasm. 3-oxoacyl-[acyl-carrier-protein] reductase (n-C16:0) (EC 1.1.1.100), encoded by AGI90787.1 or AGI91799.1 or AGI87307.1 or AGI91798.1 or AGI91328.1 or AGI91310.1 or AGI89920.1 or AGI91798.1 or AGI90158.1 or AGI90787.1 or AGI92184.1 or AGI86991.1 or AGI92184.1 or AGI86991.1 or AGI90787.1 or AGI92184.1. Included by getModelFromHomology
- H+ + NADPH + trans-Tetradec-2-enoyl-[acyl-carrier protein] => Tetradecanoyl-[acp] + NADP+ in the cytoplasm. enoyl-[acyl-carrier-protein] reductase (NADPH) (n-C14:0) (EC 1.3.1.10), encoded by AGI91329.1. Included by getModelFromHomology
- H+ + NADH + trans-3-cis-7-myristoleoyl-[acyl-carrier protein] => NAD+ + cis-tetradec-7-enoyl-[acyl-carrier protein] (n-C14:1) in the cytoplasm. enoyl-[acyl-carrier-protein] reductase (NADH) (n-C14:1) (EC 1.3.1.9), encoded by AGI91329.1. Included by getModelFromHomology
- H+ + Malonyl-[acyl-carrier protein] + cis-tetradec-7-enoyl-[acyl-carrier protein] (n-C14:1) => 3-oxo-cis-palm-9-eoyl-[acyl-carrier protein] + acyl carrier protein + CO2 in the cytoplasm. 3-oxoacyl-[acyl-carrier-protein] synthase (n-C16:1) (EC 2.3.1.179), encoded by AGI90832.1 or AGI90832.1 or AGI90832.1. Included by getModelFromHomology
- 3-oxo-cis-palm-9-eoyl-[acyl-carrier protein] + H+ + NADPH <=> (R)-3-hydroxy-cis-palm-9-eoyl-[acyl-carrier protein] + NADP+ in the cytoplasm. 3-oxoacyl-[acyl-carrier-protein] reductase (n-C16:1) (EC 1.1.1.100), encoded by AGI90787.1 or AGI91799.1 or AGI87307.1 or AGI91798.1 or AGI91328.1 or AGI91310.1 or AGI89920.1 or AGI91798.1 or AGI90158.1 or AGI90787.1 or AGI92184.1 or AGI86991.1 or AGI92184.1 or AGI86991.1 or AGI90787.1 or AGI92184.1. Included by getModelFromHomology
- H+ + NADPH + trans-3-cis-7-myristoleoyl-[acyl-carrier protein] => NADP+ + cis-tetradec-7-enoyl-[acyl-carrier protein] (n-C14:1) in the cytoplasm. enoyl-[acyl-carrier-protein] reductase (NADPH) (n-C14:1) (EC 1.3.1.10), encoded by AGI91329.1. Included by getModelFromHomology
- H+ + NADH + trans-Hexadec-2-enoyl-[acyl-carrier protein] => NAD+ + Hexadecanoyl-[acp] in the cytoplasm. enoyl-[acyl-carrier-protein] reductase (NADH) (n-C16:0) (EC 1.3.1.9), encoded by AGI91329.1. Included by getModelFromHomology
- H+ + Malonyl-[acyl-carrier protein] + Hexadecanoyl-[acp] => 3-Oxooctadecanoyl-[acyl-carrier protein] + acyl carrier protein + CO2 in the cytoplasm. 3-oxoacyl-[acyl-carrier-protein] synthase (n-C18:0) (EC 2.3.1.179), encoded by AGI90832.1 or AGI90832.1 or AGI90832.1. Included by getModelFromHomology
- 3-Oxooctadecanoyl-[acyl-carrier protein] + H+ + NADPH <=> (R)-3-Hydroxyoctadecanoyl-[acyl-carrier protein] + NADP+ in the cytoplasm. 3-oxoacyl-[acyl-carrier-protein] reductase (n-C18:0) (EC 1.1.1.100), encoded by AGI90787.1 or AGI91799.1 or AGI87307.1 or AGI91798.1 or AGI91328.1 or AGI91310.1 or AGI89920.1 or AGI91798.1 or AGI90158.1 or AGI90787.1 or AGI92184.1 or AGI86991.1 or AGI92184.1 or AGI86991.1 or AGI90787.1 or AGI92184.1. Included by getModelFromHomology
- H+ + NADPH + trans-Hexadec-2-enoyl-[acyl-carrier protein] => NADP+ + Hexadecanoyl-[acp] in the cytoplasm. enoyl-[acyl-carrier-protein] reductase (NADPH) (n-C16:0) (EC 1.3.1.10), encoded by AGI91329.1. Included by getModelFromHomology
- H+ + NADH + trans-3-cis-9-palmitoleoyl-[acyl-carrier protein] => cis-hexadec-9-enoyl-[acyl-carrier protein] (n-C16:1) + NAD+ in the cytoplasm. enoyl-[acyl-carrier-protein] reductase (NADH) (n-C16:1) (EC 1.3.1.9), encoded by AGI91329.1. Included by getModelFromHomology
- H+ + cis-hexadec-9-enoyl-[acyl-carrier protein] (n-C16:1) + Malonyl-[acyl-carrier protein] => 3-oxo-cis-vacc-11-enoyl-[acyl-carrier protein] + acyl carrier protein + CO2 in the cytoplasm. 3-oxoacyl-[acyl-carrier-protein] synthase (n-C18:1) (EC 2.3.1.179), encoded by AGI90832.1 or AGI90832.1 or AGI90832.1. Included by getModelFromHomology
- 3-oxo-cis-vacc-11-enoyl-[acyl-carrier protein] + H+ + NADPH <=> (R)-3-hydroxy-cis-vacc-11-enoyl-[acyl-carrier protein] + NADP+ in the cytoplasm. 3-oxoacyl-[acyl-carrier-protein] reductase (n-C18:1) (EC 1.1.1.100), encoded by AGI90787.1 or AGI91799.1 or AGI87307.1 or AGI91798.1 or AGI91328.1 or AGI91310.1 or AGI89920.1 or AGI91798.1 or AGI90158.1 or AGI90787.1 or AGI92184.1 or AGI86991.1 or AGI92184.1 or AGI86991.1 or AGI90787.1 or AGI92184.1. Included by getModelFromHomology
- H+ + NADPH + trans-3-cis-9-palmitoleoyl-[acyl-carrier protein] => cis-hexadec-9-enoyl-[acyl-carrier protein] (n-C16:1) + NADP+ in the cytoplasm. enoyl-[acyl-carrier-protein] reductase (NADPH) (n-C16:1) (EC 1.3.1.10), encoded by AGI91329.1. Included by getModelFromHomology
- H+ + NADH + trans-octadec-2-enoyl-[acyl-carrier protein] => NAD+ + Octadecanoyl-ACP (n-C18:0ACP) in the cytoplasm. enoyl-[acyl-carrier-protein] reductase (NADH) (n-C18:0) (EC 1.3.1.9), encoded by AGI91329.1. Included by getModelFromHomology
- H+ + NADPH + trans-octadec-2-enoyl-[acyl-carrier protein] => NADP+ + Octadecanoyl-ACP (n-C18:0ACP) in the cytoplasm. enoyl-[acyl-carrier-protein] reductase (NADPH) (n-C18:0) (EC 1.3.1.10), encoded by AGI91329.1. Included by getModelFromHomology
- H+ + NADH + trans-3-cis-11-vacceoyl-[acyl-carrier protein] => NAD+ + cis-octadec-11-enoyl-[acyl-carrier protein] (n-C18:1) in the cytoplasm. enoyl-[acyl-carrier-protein] reductase (NADH) (n-C18:1) (EC 1.3.1.9), encoded by AGI91329.1. Included by getModelFromHomology
- H+ + NADPH + trans-3-cis-11-vacceoyl-[acyl-carrier protein] => NADP+ + cis-octadec-11-enoyl-[acyl-carrier protein] (n-C18:1) in the cytoplasm. enoyl-[acyl-carrier-protein] reductase (NADPH) (n-C18:1) (EC 1.3.1.10), encoded by AGI91329.1. Included by getModelFromHomology
- But-2-enoyl-[acyl-carrier protein] + H+ + NADH => Butyryl-ACP (n-C4:0ACP) + NAD+ in the cytoplasm. enoyl-[acyl-carrier-protein] reductase (NADH) (n-C4:0) (EC 1.3.1.9), encoded by AGI91329.1. Included by getModelFromHomology
- Butyryl-ACP (n-C4:0ACP) + H+ + Malonyl-[acyl-carrier protein] => 3-Oxohexanoyl-[acyl-carrier protein] + acyl carrier protein + CO2 in the cytoplasm. 3-oxoacyl-[acyl-carrier-protein] synthase (n-C6:0) (EC 2.3.1.179), encoded by AGI90832.1 or AGI90832.1 or AGI90832.1. Included by getModelFromHomology
- 3-Oxohexanoyl-[acyl-carrier protein] + H+ + NADPH <=> (R)-3-Hydroxyhexanoyl-[acyl-carrier protein] + NADP+ in the cytoplasm. 3-oxoacyl-[acyl-carrier-protein] reductase (n-C6:0) (EC 1.1.1.100), encoded by AGI90787.1 or AGI91799.1 or AGI87307.1 or AGI91798.1 or AGI91328.1 or AGI91310.1 or AGI89920.1 or AGI91798.1 or AGI90158.1 or AGI90787.1 or AGI92184.1 or AGI86991.1 or AGI92184.1 or AGI86991.1 or AGI90787.1 or AGI92184.1. Included by getModelFromHomology
- But-2-enoyl-[acyl-carrier protein] + H+ + NADPH => Butyryl-ACP (n-C4:0ACP) + NADP+ in the cytoplasm. enoyl-[acyl-carrier-protein] reductase (NADPH) (n-C4:0) (EC 1.3.1.10), encoded by AGI91329.1. Included by getModelFromHomology
- H+ + NADH + trans-Hex-2-enoyl-[acyl-carrier protein] => Hexanoyl-ACP (n-C6:0ACP) + NAD+ in the cytoplasm. enoyl-[acyl-carrier-protein] reductase (NADH) (n-C6:0) (EC 1.3.1.9), encoded by AGI91329.1. Included by getModelFromHomology
- H+ + Hexanoyl-ACP (n-C6:0ACP) + Malonyl-[acyl-carrier protein] => 3-Oxooctanoyl-[acyl-carrier protein] + acyl carrier protein + CO2 in the cytoplasm. 3-oxoacyl-[acyl-carrier-protein] synthase (n-C8:0) (EC 2.3.1.179), encoded by AGI90832.1 or AGI90832.1 or AGI90832.1. Included by getModelFromHomology
- 3-Oxooctanoyl-[acyl-carrier protein] + H+ + NADPH <=> (R)-3-Hydroxyoctanoyl-[acyl-carrier protein] + NADP+ in the cytoplasm. 3-oxoacyl-[acyl-carrier-protein] reductase (n-C8:0) (EC 1.1.1.100), encoded by AGI90787.1 or AGI91799.1 or AGI87307.1 or AGI91798.1 or AGI91328.1 or AGI91310.1 or AGI89920.1 or AGI91798.1 or AGI90158.1 or AGI90787.1 or AGI92184.1 or AGI86991.1 or AGI92184.1 or AGI86991.1 or AGI90787.1 or AGI92184.1. Included by getModelFromHomology
- H+ + NADPH + trans-Hex-2-enoyl-[acyl-carrier protein] => Hexanoyl-ACP (n-C6:0ACP) + NADP+ in the cytoplasm. enoyl-[acyl-carrier-protein] reductase (NADPH) (n-C6:0) (EC 1.3.1.10), encoded by AGI91329.1. Included by getModelFromHomology
- H+ + NADH + trans-Oct-2-enoyl-[acyl-carrier protein] => NAD+ + Octanoyl-ACP (n-C8:0ACP) in the cytoplasm. enoyl-[acyl-carrier-protein] reductase (NADH) (n-C8:0) (EC 1.3.1.9), encoded by AGI91329.1. Included by getModelFromHomology
- H+ + Malonyl-[acyl-carrier protein] + Octanoyl-ACP (n-C8:0ACP) => 3-Oxodecanoyl-[acyl-carrier protein] + acyl carrier protein + CO2 in the cytoplasm. 3-oxoacyl-[acyl-carrier-protein] synthase (n-C10:0) (EC 2.3.1.179), encoded by AGI90832.1 or AGI90832.1 or AGI90832.1. Included by getModelFromHomology
- 3-Oxodecanoyl-[acyl-carrier protein] + H+ + NADPH <=> (R)-3-Hydroxydecanoyl-[acyl-carrier protein] + NADP+ in the cytoplasm. 3-oxoacyl-[acyl-carrier-protein] reductase (n-C10:0) (EC 1.1.1.100), encoded by AGI90787.1 or AGI91799.1 or AGI87307.1 or AGI91798.1 or AGI91328.1 or AGI91310.1 or AGI89920.1 or AGI91798.1 or AGI90158.1 or AGI90787.1 or AGI92184.1 or AGI86991.1 or AGI92184.1 or AGI86991.1 or AGI90787.1 or AGI92184.1. Included by getModelFromHomology
- H+ + NADPH + trans-Oct-2-enoyl-[acyl-carrier protein] => NADP+ + Octanoyl-ACP (n-C8:0ACP) in the cytoplasm. enoyl-[acyl-carrier-protein] reductase (NADPH) (n-C8:0) (EC 1.3.1.10), encoded by AGI91329.1. Included by getModelFromHomology
- Decanoyl-CoA (n-C10:0CoA) + H2O => CoA + Decanoate (n-C10:0) + H+ in the cytoplasm. fatty-acid-CoA thioesterase (decanoate) (EC 3.1.2.2), encoded by AGI86584.1 or AGI90547.1 or AGI86584.1 or AGI90547.1. Included by getModelFromHomology
- Dodecanoyl-CoA (n-C12:0CoA) + H2O => CoA + Dodecanoate (n-C12:0) + H+ in the cytoplasm. fatty-acid-CoA thioesterase (dodecanoate) (EC 3.1.2.2), encoded by AGI86584.1 or AGI90547.1 or AGI86584.1 or AGI90547.1. Included by getModelFromHomology
- H2O + Tetradecanoyl-CoA (n-C14:0CoA) => CoA + H+ + tetradecanoate (n-C14:0) in the cytoplasm. fatty-acid-CoA thioesterase (tetradecanoate) (EC 3.1.2.2), encoded by AGI86584.1 or AGI90547.1 or AGI86584.1 or AGI90547.1. Included by getModelFromHomology
- H2O + Tetradecenoyl-CoA (n-C14:1CoA) => CoA + H+ + tetradecenoate (n-C14:1) in the cytoplasm. fatty-acid-CoA thioesterase (tetradecenoate), encoded by AGI86584.1 or AGI90547.1 or AGI86584.1 or AGI90547.1. Included by getModelFromHomology
- H2O + Palmitoyl-CoA (n-C16:0CoA) => CoA + H+ + Hexadecanoate (n-C16:0) in the cytoplasm. fatty-acid-CoA thioesterase (hexadecanoate) (EC 3.1.2.22), encoded by AGI86584.1 or AGI90547.1 or AGI86584.1 or AGI90547.1. Included by getModelFromHomology
- H2O + Hexadecenoyl-CoA (n-C16:1CoA) => CoA + H+ + Hexadecenoate (n-C16:1) in the cytoplasm. fatty-acid-CoA thioesterase (hexadecenoate), encoded by AGI86584.1 or AGI90547.1 or AGI86584.1 or AGI90547.1. Included by getModelFromHomology
- H2O + Stearoyl-CoA (n-C18:0CoA) => CoA + H+ + octadecanoate (n-C18:0) in the cytoplasm. fatty-acid-CoA thioesterase (octadecanoate) (EC 4.2.1.58), encoded by AGI86584.1 or AGI90547.1 or AGI86584.1 or AGI90547.1. Included by getModelFromHomology
- H2O + Octadecenoyl-CoA (n-C18:1CoA) => CoA + H+ + octadecenoate (n-C18:1) in the cytoplasm. fatty-acid-CoA thioesterase (octadecenoate), encoded by AGI86584.1 or AGI90547.1 or AGI86584.1 or AGI90547.1. Included by getModelFromHomology
- H2O + Hexanoyl-CoA (n-C6:0CoA) => CoA + H+ + Hexanoate (n-C6:0) in the cytoplasm. fatty-acid-CoA thioesterase (hexanoate), encoded by AGI86584.1 or AGI90547.1 or AGI86584.1 or AGI90547.1. Included by getModelFromHomology
- H2O + Octanoyl-CoA (n-C8:0CoA) => CoA + H+ + octanoate (n-C8:0) in the cytoplasm. fatty-acid-CoA thioesterase (octanoate), encoded by AGI86584.1 or AGI90547.1 or AGI86584.1 or AGI90547.1. Included by getModelFromHomology
- Acetyl-CoA + D-Glucosamine 1-phosphate <=> N-Acetyl-D-glucosamine 1-phosphate + CoA + H+ in the cytoplasm. glucosamine-1-phosphate N-acetyltransferase (EC 2.3.1.157), encoded by AGI88436.1. Included by getModelFromHomology
- N-Acetyl-D-glucosamine 1-phosphate + H+ + UTP <=> Diphosphate + UDP-N-acetyl-D-glucosamine in the cytoplasm. UDP-N-acetylglucosamine diphosphorylase (EC 2.7.7.23), encoded by AGI88436.1. Included by getModelFromHomology
- Phosphoenolpyruvate + UDP-N-acetyl-D-glucosamine <=> Phosphate + UDP-N-acetyl-3-O-(1-carboxyvinyl)-D-glucosamine in the cytoplasm. UDP-N-acetylglucosamine 1-carboxyvinyltransferase (EC 2.5.1.7), encoded by AGI88224.1 or AGI87185.1. Included by getModelFromHomology
- H+ + NADPH + UDP-N-acetyl-3-O-(1-carboxyvinyl)-D-glucosamine => NADP+ + UDP-N-acetylmuramate in the cytoplasm. UDP-N-acetylenolpyruvoylglucosamine reductase (EC 1.3.1.98), encoded by AGI90036.1. Included by getModelFromHomology
- L-Alanine + ATP + UDP-N-acetylmuramate <=> ADP + H+ + Phosphate + UDP-N-acetylmuramoyl-L-alanine in the cytoplasm. UDP-N-acetylmuramoyl-L-alanine synthetase (EC 6.3.2.8), encoded by AGI87143.1. Included by getModelFromHomology
- ATP + D-Glutamate + UDP-N-acetylmuramoyl-L-alanine <=> ADP + H+ + Phosphate + UDP-N-acetylmuramoyl-L-alanyl-D-glutamate in the cytoplasm. UDP-N-acetylmuramoyl-L-alanyl-D-glutamate synthetase (EC 6.3.2.9), encoded by AGI91115.1. Included by getModelFromHomology
- meso-2,6-Diaminoheptanedioate + ATP + UDP-N-acetylmuramoyl-L-alanyl-D-glutamate <=> ADP + H+ + Phosphate + UDP-N-acetylmuramoyl-L-alanyl-D-gamma-glutamyl-meso-2,6-diaminopimelate in the cytoplasm. UDP-N-acetylmuramoyl-L-alanyl-D-glutamyl-meso-2,6-diaminopimelate synthetase (EC 6.3.2.13), encoded by AGI91112.1. Included by getModelFromHomology
- D-Glucose 1-phosphate + H+ + UTP <=> Diphosphate + UDPglucose in the cytoplasm. UTP-glucose-1-phosphate uridylyltransferase (irreversible) (EC 2.7.7.9), encoded by AGI88504.1. Included by getModelFromHomology
- H2O + 2 NAD+ + UDPglucose <=> 3 H+ + 2 NADH + UDP-D-glucuronate in the cytoplasm. UDPglucose 6-dehydrogenase (EC 1.1.1.22), encoded by AGI88330.1. Included by getModelFromHomology
- D-Fructose 6-phosphate + L-Glutamine => D-Glucosamine 6-phosphate + L-Glutamate in the cytoplasm. glutamine-fructose-6-phosphate transaminase (EC 2.6.1.16), encoded by AGI90101.1 or AGI90517.1 or AGI90101.1 or AGI90517.1. Included by getModelFromHomology
- D-Glucosamine 1-phosphate <=> D-Glucosamine 6-phosphate in the cytoplasm. phosphoglucosamine mutase (EC 5.4.2.10), encoded by AGI90097.1. Included by getModelFromHomology
- D-Glutamate <=> L-Glutamate in the cytoplasm. glutamate racemase (EC 5.1.1.3), encoded by AGI86465.1. Included by getModelFromHomology
- GDP-D-mannose => GDP-4-dehydro-6-deoxy-D-mannose + H2O in the cytoplasm. GDP-mannose 4,6-dehydratase (EC 4.2.1.47), encoded by AGI88259.1 or AGI88453.1. Included by getModelFromHomology
- H2O + 1D-myo-Inositol 1-phosphate => myo-Inositol + Phosphate in the cytoplasm. myo-inositol 1-phosphatase (EC 3.1.3.25), encoded by AGI87411.1. Included by getModelFromHomology
- dTDPglucose => dTDP-4-dehydro-6-deoxy-D-glucose + H2O in the cytoplasm. dTDPglucose 4,6-dehydratase (EC 4.2.1.46), encoded by AGI86996.1. Included by getModelFromHomology
- H2O + 2 NAD+ + UDP-N-acetyl-D-mannosamine <=> 3 H+ + 2 NADH + UDP-N-acetyl-D-mannosaminouronate in the cytoplasm. UDP-N-acetyl-D-mannosamine oxidoreductase (EC 1.1.1.336), encoded by AGI90143.1. Included by getModelFromHomology
- H2O + Undecaprenyl diphosphate => H+ + Phosphate + Undecaprenyl phosphate in the cytoplasm. undecaprenyl-diphosphatase (EC 3.6.1.27), encoded by AGI91813.1 or AGI89581.1 or AGI86829.1 or AGI88439.1 or AGI91813.1. Included by getModelFromHomology